Amino sugar and nucleotide sugar metabolism in [Clostridium] sp. CAG:288 (metagenomic species pangenome msp_0808)
Subsystem of Gut microbiome atlas model msp_0808, a genome-scale metabolic model of [Clostridium] sp. CAG:288 (metagenomic species pangenome msp_0808). It holds 13 reactions.
The model file names no subsystems; reactions are grouped by the subsystem or pathway that their identifiers have in BiGG, VMH, KEGG or MetaCyc, so a group may be only a fragment of its pathway.

- H2O + Chitobiose => 2 N-Acetyl-D-glucosamine in the cytosol. Hexosaminidase (EC 3.2.1.52), no gene assigned.
- ATP + N-Acetyl-D-glucosamine => ADP + N-Acetyl-D-glucosamine 6-phosphate in the cytosol. ATP:N-acetyl-D-glucosamine 6-phosphotransferase (EC 2.7.1.59), no gene assigned.
- H2O + N-Acetyl-D-glucosamine 6-phosphate => Acetate + D-Glucosamine phosphate in the cytosol. N-Acetyl-D-glucosamine-6-phosphate amidohydrolase (EC 3.5.1.25), no gene assigned.
- H2O + D-Glucosamine phosphate <=> NH3 + D-fructose-6-phosphate in the cytosol. D-Glucosamine-6-phosphate ketol-isomerase(deaminating) (EC 3.5.99.6), no gene assigned.
- D-Glucosamine1-phosphate <=> D-Glucosamine phosphate in the cytosol. D-Glucosamine 1-phosphate 1,6-phosphomutase (EC 5.4.2.10, 5.4.2.2), no gene assigned.
- ATP + GLUM => ADP + D-Glucosamine phosphate in the cytosol. ATP:D-glucosamine phosphotransferase (EC 2.7.1.1, 2.7.1.8), no gene assigned.
- 2-Oxoglutarate + UDP-2-acetamido-4-amino-2,4,6-trideoxyglucose => L-Glutamate + UDP-2-acetamido-4-dehydro-2,6-dideoxyglucose in the cytosol. UDP-2-acetamido-4-amino-2,4,6-trideoxyglucose:2-oxoglutarate (EC 2.6.1.34), no gene assigned.
- Acetyl-CoA + D-Glucosamine1-phosphate => CoA + H+ + N-Acetyl-D-glucosamine1-phosphate in the cytosol. Acetyl-CoA:D-glucosamine-1-phosphate N-acetyltransferase (EC 2.3.1.157, 2.3.1.4), no gene assigned.
- UTP + N-Acetyl-D-glucosamine1-phosphate <=> PPi + UDP-N-acetylglucosamine in the cytosol. UTP:N-acetyl-alpha-D-glucosamine-1-phosphate uridylyltransferase (EC 2.7.7.23), no gene assigned.
- UDP-N-acetylglucosamine + Phosphoenolpyruvate <=> Phosphate + H+ + UDP-N-acetylglucosamine enolpyruvate in the cytosol. Phosphoenolpyruvate:UDP-N-acetyl-D-glucosamine (EC 2.5.1.7), no gene assigned.
- NADH + H+ + UDP-N-acetylglucosamine enolpyruvate => NAD + UDP-MurNAc in the cytosol. UDP-N-acetylmuramate:NADP+ oxidoreductase (EC 1.1.1.158), no gene assigned.
- NADPH + H+ + UDP-N-acetylglucosamine enolpyruvate => NADP + UDP-MurNAc in the cytosol. UDP-N-acetylmuramate:NADP+ oxidoreductase (EC 1.1.1.158), no gene assigned.
- Undecaprenylphosphate + UDP-L-Ara4FN <=> UDP + Undecaprenyl phosphate alpha-L-Ara4FN in the cytosol. rxn07476 (EC 2.7.8.-), no gene assigned.